AGORA2 Streptococcus pneumoniae SPN021198: Pentose phosphate pathway
Organism: Streptococcus pneumoniae SPN021198
18 reactions and 20 genes.

- 2-Dehydro-3-deoxy-D-gluconate 6-phosphate ⇌ Glyceraldehyde 3-phosphate + Pyruvate in the cytosol. 2-dehydro-3-deoxy-D-gluconate-6-phosphate (EC 4.1.2.14), encoded by 869308.3.1661_1.peg.
- 2-deoxy-D-ribose 5-phosphate(2-) ⇌ Acetaldehyde + Glyceraldehyde 3-phosphate in the cytosol. 2-Deoxy-D-ribose-5-phosphate acetaldehyde-lyase (EC 4.1.2.4), encoded by SPN021198_RS06295.
- alpha-D-Ribose 5-phosphate + D-xylulose 5-phosphate(2-) ⇌ Glyceraldehyde 3-phosphate + Sedoheptulose 7-phosphate in the cytosol. Transketolase (EC 2.2.1.1), encoded by 869308.3.2117_44.peg or 869308.3.2118_43.peg or 869308.3.29_42.peg or 869308.3.453_42.peg or 869308.3.964_43.peg or 869308.3.965_44.peg.
- D-Erythrose 4-phosphate + D-xylulose 5-phosphate(2-) ⇌ D-Fructose 6-phosphate + Glyceraldehyde 3-phosphate in the cytosol. Transketolase (EC 2.2.1.1), encoded by 869308.3.2117_44.peg or 869308.3.2118_43.peg or 869308.3.29_42.peg or 869308.3.453_42.peg or 869308.3.964_43.peg or 869308.3.965_44.peg.
- ATP + Sedoheptulose 7-phosphate → ADP + H+ + Sedoheptulose 1,7-bisphosphate in the cytosol. ATPSedoheptulose 7-phosphate 1-phosphotransferase (EC 2.7.1.11), encoded by SPN021198_RS05980.
- Sedoheptulose 1,7-bisphosphate ⇌ Dihydroxyacetone phosphate + D-Erythrose 4-phosphate in the cytosol. Sedoheptulose 1,7-bisphosphate D-glyceraldehyde-3-phosphate-lyase (EC 4.1.2.13), encoded by SPN021198_RS07365.
- beta-D-glucose 6-phosphate + NADP+ ⇌ 6-phospho-D-glucono-1,5-lactone + H+ + NADPH in the cytosol. beta-D-Glucose-6-phosphateNADP+ 1-oxoreductase (EC 1.1.1.49), encoded by 869308.3.793_46.peg.
- 6-phospho-D-glucono-1,5-lactone + H2O → 6-Phospho-D-gluconate + H+ in the cytosol. 6-Phosphogluconolactonase (EC 3.1.1.31), encoded by 869308.3.564_32.peg.
- 6-Phospho-D-gluconate + NADP+ → CO2 + NADPH + D-ribulose 5-phosphate(2-) in the cytosol. Phosphogluconate Dehydrogenase (EC 1.1.1.351, 1.1.1.44), encoded by 869308.3.1610_18.peg.
- D-ribulose 5-phosphate(2-) ⇌ D-xylulose 5-phosphate(2-) in the cytosol. Ribulose 5-Phosphate 3-Epimerase (EC 5.1.3.1), encoded by SPN021198_RS02685 or SPN021198_RS00840.
- alpha-D-Ribose 5-phosphate ⇌ D-ribulose 5-phosphate(2-) in the cytosol. Ribose-5-Phosphate Isomerase (EC 5.3.1.6), encoded by SPN021198_RS06365.
- D-Glucose 6-phosphate + NADP+ → 6-phospho-D-glucono-1,5-lactone + H+ + NADPH in the cytosol. glucose 6-phosphate dehydrogenase, encoded by 869308.3.793_46.peg.
- alpha-D-Ribose 1-phosphate ⇌ alpha-D-Ribose 5-phosphate in the cytosol. Phosphopentomutase (EC 5.4.2.-, 5.4.2.2, 5.4.2.7), encoded by SPN021198_RS06360.
- ATP + alpha-D-Ribose 5-phosphate ⇌ AMP + H+ + 5-Phospho-alpha-D-ribose 1-diphosphate in the cytosol. Phosphoribosylpyrophosphate Synthetase (EC 2.7.6.1), encoded by SPN021198_RS04955 or SPN021198_RS09895.
- ATP + L-Ribulose → ADP + H+ + L-Ribulose 5-phosphate in the cytosol. L-ribulokinase (L-ribulose) (EC 2.7.1.16), no gene assigned.
- NAD+ + xylitol ⇌ H+ + NADH + D-xylulose in the cytosol. Xylitol Dehydrogenase (D-Xyulose-Forming) (EC 1.1.1.9), encoded by SPN021198_RS04235.
- ATP + D-xylulose → ADP + H+ + D-xylulose 5-phosphate(2-) in the cytosol. Xylulokinase (EC 2.7.1.17), no gene assigned.
- 2-Deoxy-D-ribose 1-phosphate ⇌ 2-deoxy-D-ribose 5-phosphate(2-) in the cytosol. 2-Deoxy-D-Ribose 1-Phosphate 1, 5-Phosphomutase Ec:5.4.2.7, encoded by SPN021198_RS06360.

Genes: SPN021198_RS06295, 869308.3.1661_1.peg, SPN021198_RS07365, 869308.3.793_46.peg, 869308.3.1610_18.peg, SPN021198_RS05980, 869308.3.564_32.peg, SPN021198_RS06360, SPN021198_RS04955, SPN021198_RS09895, SPN021198_RS02685, SPN021198_RS00840, SPN021198_RS06365, 869308.3.2117_44.peg, 869308.3.2118_43.peg, 869308.3.29_42.peg, 869308.3.453_42.peg, 869308.3.964_43.peg, 869308.3.965_44.peg, SPN021198_RS04235